ecModel_batch (Yeast-Species-GEMs, ec_yHMPu5000034710_Kluyveromyces_dobzhanskii_GEM): Reactions with no subsystem (part 5 of 17)
Organism: an organism that the file does not name
3327 reactions and 607 genes.

855. diphthine:ammonia ligase (AMP-forming) (r_4278), EC 6.3.1.14
   ammonium + ATP + Peptide diphthine => AMP + diphosphate + H+ + Peptide diphthamide  (cytoplasm)
   Genes: DPH6

856. ATP:D-fructose-6-phosphate 2-phosphotransferase (r_4282), EC 2.7.1.105, 3.1.3.46
   ATP + beta-D-Fructose 6-phosphate => ADP + beta-D-fructose 2,6-bisphosphate + H+  (cytoplasm)
   Genes: YLR345W

857. Putative esterase YMR210W (EC 3.1.1.-) (r_4309)
   H2O + 1-oleoyl-sn-glycerol => glycerol + H+ + oleate  (cytoplasm)
   Genes: MGL2

858. glycerol transport via channel (r_1172)
   glycerol [cytoplasm] => glycerol [extracellular]
   Genes: AQY3 or FPS1

859. glycerol transport (r_1171)
   glycerol [extracellular] + H+ [extracellular] => glycerol [cytoplasm] + H+ [cytoplasm]
   Genes: STL1 or GUP1 or GUP2

860. glycerol transport, lipid particle-cytoplasm (reversible) (r_3597_REV)
   glycerol [cytoplasm] => glycerol [lipid particle]

861. glycerol transport, lipid particle-cytoplasm (r_3597)
   glycerol [lipid particle] => glycerol [cytoplasm]

862. oleate [cytoplasm] SLIME rxn (r_3978)
   oleate => 0.281459 fatty acid backbone + 0.282467 C18:1 chain  (cytoplasm)

863. lipid backbone pseudoreaction (r_4063)
   0.0069103 1-phosphatidyl-1D-myo-inositol backbone + 0.0265829 ergosterol + 0.0068058 ergosterol ester backbone + 0.0014801 fatty acid backbone + 0.0059508 phosphatidyl-L-serine backbone + 0.025783 phosphatidylcholine backbone + 0.0069293 phosphatidylethanolamine backbone + 0.0068571 triglyceride backbone => lipid backbone  (cytoplasm)

864. octadecenoate (n-C18:1) transport, cytoplasm-peroxisome (r_2231)
   oleate [cytoplasm] => oleate [peroxisome]
   Genes: PXA2 and PXA1

865. octadecenoate (n-C18:1) transport, cytoplasm-peroxisome (reversible) (r_2231_REV)
   oleate [peroxisome] => oleate [cytoplasm]
   Genes: PXA2 and PXA1

866. oleate transport, cytoplasm-ER membrane (r_3513)
   oleate [cytoplasm] => oleate [endoplasmic reticulum membrane]

867. oleate transport, cytoplasm-ER membrane (reversible) (r_3513_REV)
   oleate [endoplasmic reticulum membrane] => oleate [cytoplasm]

868. octadecenoate (n-C18:1) transport, cytoplasm-lipid particle (r_3574)
   oleate [cytoplasm] => oleate [lipid particle]

869. octadecenoate (n-C18:1) transport, cytoplasm-lipid particle (reversible) (r_3574_REV)
   oleate [lipid particle] => oleate [cytoplasm]

870. oleate transport (r_4613)
   oleate [cytoplasm] => oleate [mitochondrion]

871. oleate transport (reversible) (r_4613_REV)
   oleate [mitochondrion] => oleate [cytoplasm]

872. octadecenoate (n-C18:1) transport (reversible) (r_2192_REV)
   oleate [cytoplasm] => oleate [extracellular]

873. octadecenoate (n-C18:1) transport (r_2192)
   oleate [extracellular] => oleate [cytoplasm]

874. oleate transport, cell envelope-cytoplasm (reversible) (r_3611_REV)
   oleate [cytoplasm] => oleate [cell envelope]

875. oleate transport, cell envelope-cytoplasm (r_3611)
   oleate [cell envelope] => oleate [cytoplasm]

876. Iron sulfur cluster assembly protein 2, mitochondrial (Iron sulfur cluster scaffold protein 2) (r_4325)
   S-sulfanyl-[L-cysteine desulfurase] + [disordered-form [Fe-S] cluster scaffold protein] => S-sulfanyl-[cysteine desulfurase]-[disordered-form scaffold protein] complex  (mitochondrion)
   Genes: ISU2 or ISU1

877. Maltodextrin glucosidase (maltotriose) (r_4400), EC 3.2.1.20
   H2O + alpha-maltotriose => D-glucose + maltose  (extracellular)

878. alpha-glucosidase (reversible) (r_4420_REV), EC 3.2.1.20
   D-fructose + D-glucose => H2O + turanose  (extracellular)

879. alpha-glucosidase (r_4420), EC 3.2.1.20
   H2O + turanose => D-fructose + D-glucose  (extracellular)

880. maltose transport (r_1227)
   H+ [extracellular] + maltose [extracellular] => H+ [cytoplasm] + maltose [cytoplasm]
   Genes: MAL31 or MPH2 or MAL11 or MPH3

881. Pyrophosphate transport in via proton symport (r_4460)
   2 H+ [extracellular] + diphosphate [extracellular] => diphosphate [cytoplasm] + 2 H+ [cytoplasm]

882. AMP transport in/out via proton symport (r_4463)
   H+ [extracellular] + AMP [extracellular] => AMP [cytoplasm] + H+ [cytoplasm]

883. CMP transport in/out via proton symport (r_4466)
   H+ [extracellular] + CMP [extracellular] => CMP [cytoplasm] + H+ [cytoplasm]

884. R06790 (r_4568)
   H+ + phenylacetic acid => 4-hydroxyphenyl acetate  (cytoplasm)

885. Dihydroxy-acid dehydratase, mitochondrial (r_4577)
   3-methyl-2-oxobutanoate => 3-hydroxy-3-methyl-2-oxobutanoate  (cytoplasm)

886. Ketol-acid reductoisomerase, mitochondrial (r_4578)
   NADPH + 2-acetyllactic acid => H+ + NADP(+) + 3-hydroxy-3-methyl-2-oxobutanoate  (cytoplasm)

887. a-galactosidase (stachyose) (r_4585), EC 3.2.1.22
   H2O + stachyose => D-galactose + raffinose  (cytoplasm)

888. Probable metabolite transport protein YBR241C (r_4169)
   D-galactose [cytoplasm] => D-galactose [vacuole]
   Genes: YBR241C

889. Probable metabolite transport protein YBR241C (reversible) (r_4169_REV)
   D-galactose [vacuole] => D-galactose [cytoplasm]
   Genes: YBR241C

890. phosphate transport (r_4607)
   phosphate [cytoplasm] => phosphate [Golgi]

891. UDP transport (r_4609)
   UDP [cytoplasm] => UDP [Golgi]

892. UDP transport (r_4610)
   UDP [cytoplasm] => UDP [nucleus]

893. ATP transport (r_4619), EC 2.7.4.6
   ATP [cytoplasm] + ADP [vacuole] => ADP [cytoplasm] + ATP [vacuole]

894. ATP transport (r_4624), EC 2.7.4.6
   ATP [cytoplasm] + ADP [endoplasmic reticulum membrane] => ADP [cytoplasm] + ATP [endoplasmic reticulum membrane]

895. Agmatine amidinohydrolase (r_4664), EC 3.5.3.11
   H2O + agmatine => putrescine + urea  (cytoplasm)
   Genes: A0A0A8LBB0_9SACH or A0A0A8LE03_9SACH

896. putrescine transport (r_1252)
   H+ [vacuole] + putrescine [cytoplasm] => H+ [cytoplasm] + putrescine [vacuole]
   Genes: TPO1

897. putrescine transport (reversible) (r_1252_REV)
   H+ [cytoplasm] + putrescine [vacuole] => H+ [vacuole] + putrescine [cytoplasm]
   Genes: TPO1

898. putrescine transport (reversible) (r_1251_REV)
   H+ [extracellular] + putrescine [cytoplasm] => H+ [cytoplasm] + putrescine [extracellular]
   Genes: TPO1

899. putrescine transport (r_1251)
   H+ [cytoplasm] + putrescine [extracellular] => H+ [extracellular] + putrescine [cytoplasm]
   Genes: TPO1

900. urea hydro-lyase (cyanamide-forming) (r_4210), EC 4.2.1.69
   urea => H2O + Cyanamide  (cytoplasm)
   Genes: DDI2

901. urea hydro-lyase (cyanamide-forming) (reversible) (r_4210_REV), EC 4.2.1.69
   H2O + Cyanamide => urea  (cytoplasm)
   Genes: DDI2

902. Urea amidohydrolase (r_4790), EC 3.5.1.5
   2 H+ + H2O + urea => 2 ammonium + carbon dioxide  (cytoplasm)

903. urea transport (reversible) (r_1273_REV)
   2 H+ [cytoplasm] + urea [cytoplasm] => 2 H+ [extracellular] + urea [extracellular]
   Genes: DUR3

904. urea transport (r_1273)
   2 H+ [extracellular] + urea [extracellular] => 2 H+ [cytoplasm] + urea [cytoplasm]
   Genes: DUR3

905. Estrone 3-sulfate sulfohydrolase (r_4681), EC 3.1.6.1, 3.1.6.2
   H2O + estrone 3-sulfate => H+ + sulphate + estrone  (cytoplasm)
   Genes: A0A0A8LB54_9SACH

906. sarcosine:oxygen oxidoreductase (demethylating) (r_4731), EC 1.5.3.1
   H2O + oxygen + sarcosine => formaldehyde + hydrogen peroxide + L-glycine  (cytoplasm)
   Genes: A0A0A8L8L5_9SACH

907. D-Aspartate:oxygen oxidoreductase (deaminating) (r_4845), EC 1.4.3.1, 1.4.3.15
   H2O + oxygen + D-aspartate => ammonium + hydrogen peroxide + oxaloacetate  (cytoplasm)
   Genes: A0A0A8L8H6_9SACH

908. 4-Carboxymethylenebut-2-en-4-olide lactonohydrolase (r_4920), EC 3.1.1.45
   H2O + 4-carboxylatomethylenebut-2-en-4-olide => H+ + maleylacetate  (cytoplasm)

909. 4-carboxymethylenebut-2-en-4-olide lactonohydrolase (r_4921), EC 3.1.1.45
   H2O + trans-4-carboxymethylenebut-2-en-4-olide => H+ + maleylacetate  (cytoplasm)

910. 4-Guanidinobutanoate amidinohydrolase (r_4939), EC 3.5.3.7
   4-guanidinobutanoic acid + H2O => gamma-aminobutyrate + urea  (cytoplasm)
   Genes: A0A0A8LBB0_9SACH or A0A0A8LE03_9SACH

911. MNXR100447 (r_4950)
   ATP [cytoplasm] + glutathione [extracellular] + H2O [cytoplasm] => ADP [cytoplasm] + glutathione [cytoplasm] + H+ [cytoplasm] + phosphate [cytoplasm]
   Genes: STE6

912. R06758 (r_4954)
   oxygen + 3-dimethylallyl-4-hydroxyphenylpyruvate => carbon dioxide + 3-Dimethylallyl-4-hydroxymandelic acid  (cytoplasm)
   Genes: A0A0A8LCT9_9SACH

913. MNXR103101 (r_5114), EC 1.3.8.7
   FADH2 + acryloyl-CoA => FAD + H+ + propionyl-CoA  (cytoplasm)
   Genes: A0A0A8L9J8_9SACH

914. 2-Carboxy-2,5-dihydro-5-oxofuran-2-acetate lyase (decyclizing) (r_5142), EC 5.5.1.2
   2-(carboxymethyl)-5-oxo-2,5-dihydro-2-furoate => H+ + 3-carboxy-cis,cis-muconate  (cytoplasm)

915. ATP synthase (r_0226), EC 3.6.3.14
   ADP [mitochondrion] + 3 H+ [cytoplasm] + phosphate [mitochondrion] => ATP [mitochondrion] + 2 H+ [mitochondrion] + H2O [mitochondrion]

916. ADP/ATP transporter (reversible) (r_1110_REV)
   ADP [mitochondrion] + ATP [cytoplasm] => ADP [cytoplasm] + ATP [mitochondrion]
   Genes: PET9 or AAC3

917. ammonia transport (reversible) (r_1115_REV)
   ammonium [cytoplasm] => ammonium [extracellular]
   Genes: ATO3 or MEP1 or MEP2 or MEP3

918. phosphate transport (reversible) (r_1244_REV)
   H+ [cytoplasm] + phosphate [cytoplasm] => H+ [extracellular] + phosphate [extracellular]
   Genes: PHO89 or PHO87 or PHO90 or PHO84 or PHO91

919. sodium proton antiporter (reversible) (r_1258_REV)
   H+ [cytoplasm] + sodium [extracellular] => H+ [extracellular] + sodium [cytoplasm]
   Genes: NHX1 or NHA1

920. water diffusion (reversible) (r_1277_REV)
   H2O [cytoplasm] => H2O [extracellular]
   Genes: AQY1

921. ADP transport (reversible) (r_1644_REV)
   ADP [nucleus] => ADP [cytoplasm]

922. ADP transport (reversible) (r_1645_REV)
   ADP [endoplasmic reticulum] => ADP [cytoplasm]

923. AMP transport (reversible) (r_1656_REV)
   AMP [cytoplasm] => AMP [nucleus]

924. ATP diffusion (reversible) (r_1660_REV)
   ATP [nucleus] => ATP [cytoplasm]

925. ATP transport (reversible) (r_1661_REV)
   ATP [endoplasmic reticulum] => ATP [cytoplasm]

926. CO2 transport (reversible) (r_1691_REV)
   carbon dioxide [endoplasmic reticulum] => carbon dioxide [cytoplasm]

927. CO2 transport (reversible) (r_1694_REV)
   carbon dioxide [cytoplasm] => carbon dioxide [nucleus]

928. CO2 transport (reversible) (r_1695_REV)
   carbon dioxide [peroxisome] => carbon dioxide [cytoplasm]

929. CO2 transport (reversible) (r_1696_REV)
   carbon dioxide [mitochondrion] => carbon dioxide [cytoplasm]

930. CO2 transport (reversible) (r_1697_REV)
   carbon dioxide [extracellular] => carbon dioxide [cytoplasm]

931. coenzyme A transport (reversible) (r_1698_REV)
   coenzyme A [endoplasmic reticulum] => coenzyme A [cytoplasm]

932. coenzyme A transport (reversible) (r_1699_REV)
   coenzyme A [nucleus] => coenzyme A [cytoplasm]

933. coenzyme A transport (reversible) (r_1700_REV)
   coenzyme A [cytoplasm] => coenzyme A [peroxisome]

934. diphosphate transport (reversible) (r_1747_REV)
   diphosphate [peroxisome] => diphosphate [cytoplasm]

935. GDP transport (reversible) (r_1801_REV)
   GDP [cytoplasm] => GDP [Golgi]

936. GDP transport (reversible) (r_1802_REV)
   GDP [nucleus] => GDP [cytoplasm]

937. H+ diffusion (reversible) (r_1825_REV)
   H+ [endoplasmic reticulum] => H+ [cytoplasm]

938. H+ diffusion (reversible) (r_1826_REV)
   H+ [Golgi] => H+ [cytoplasm]

939. H+ diffusion (reversible) (r_1827_REV)
   H+ [lipid particle] => H+ [cytoplasm]

940. H+ diffusion (reversible) (r_1829_REV)
   H+ [nucleus] => H+ [cytoplasm]

941. H+ diffusion (reversible) (r_1830_REV)
   H+ [peroxisome] => H+ [cytoplasm]

942. H+ diffusion (reversible) (r_1831_REV)
   H+ [vacuole] => H+ [cytoplasm]

943. hydrogen peroxide transport (reversible) (r_1839_REV)
   hydrogen peroxide [nucleus] => hydrogen peroxide [cytoplasm]

944. NADPH transport (reversible) (r_1964_REV)
   NADPH [endoplasmic reticulum] => NADPH [cytoplasm]

945. NH3 transport (reversible) (r_1965_REV)
   ammonium [mitochondrion] => ammonium [cytoplasm]

946. O2 transport (reversible) (r_1977_REV)
   oxygen [endoplasmic reticulum] => oxygen [cytoplasm]

947. O2 transport (reversible) (r_1978_REV)
   oxygen [mitochondrion] => oxygen [cytoplasm]

948. O2 transport (reversible) (r_1979_REV)
   oxygen [cytoplasm] => oxygen [extracellular]

949. O2 transport (reversible) (r_1980_REV)
   oxygen [peroxisome] => oxygen [cytoplasm]

950. phosphate transport (reversible) (r_2008_REV)
   phosphate [vacuole] => phosphate [cytoplasm]
   Genes: PHO91

951. pyrophosphate transport (reversible) (r_2032_REV)
   diphosphate [mitochondrion] => diphosphate [cytoplasm]

952. water diffusion (reversible) (r_2094_REV)
   H2O [endoplasmic reticulum] => H2O [cytoplasm]
   Genes: AQY1

953. water diffusion (reversible) (r_2095_REV)
   H2O [Golgi] => H2O [cytoplasm]

954. water diffusion (reversible) (r_2096_REV)
   H2O [mitochondrion] => H2O [cytoplasm]

955. water diffusion (reversible) (r_2097_REV)
   H2O [nucleus] => H2O [cytoplasm]

956. water diffusion (reversible) (r_2098_REV)
   H2O [peroxisome] => H2O [cytoplasm]

957. water diffusion (reversible) (r_2099_REV)
   H2O [vacuole] => H2O [cytoplasm]

958. coenzyme A: cytoplasm to LP (reversible) (r_2125_REV)
   coenzyme A [lipid particle] => coenzyme A [cytoplasm]

959. H+ transport, cytoplasm-ER membrane (reversible) (r_3525_REV)
   H+ [endoplasmic reticulum membrane] => H+ [cytoplasm]

960. H2O transport, cytoplasm-ER membrane (reversible) (r_3526_REV)
   H2O [endoplasmic reticulum membrane] => H2O [cytoplasm]
   Genes: AQY1

961. CO2 transport, cytoplasm-ER membrane (reversible) (r_3527_REV)
   carbon dioxide [endoplasmic reticulum membrane] => carbon dioxide [cytoplasm]

962. coenzyme A transport, cytoplasm-ER membrane (reversible) (r_3528_REV)
   coenzyme A [endoplasmic reticulum membrane] => coenzyme A [cytoplasm]

963. NADPH transport, cytoplasm-ER membrane (reversible) (r_3529_REV)
   NADPH [endoplasmic reticulum membrane] => NADPH [cytoplasm]

964. O2 transport, cytoplasm-ER membrane (reversible) (r_3531_REV)
   oxygen [endoplasmic reticulum membrane] => oxygen [cytoplasm]

965. NADH transport, cytoplasm-ER membrane (reversible) (r_3532_REV)
   NADH [endoplasmic reticulum membrane] => NADH [cytoplasm]

966. NAD transport, cytoplasm-ER membrane (reversible) (r_3533_REV)
   NAD [endoplasmic reticulum membrane] => NAD [cytoplasm]

967. diphosphate transport, cytoplasm-ER membrane (reversible) (r_3536_REV)
   diphosphate [endoplasmic reticulum membrane] => diphosphate [cytoplasm]

968. phosphate transport, cytoplasm-ER membrane (reversible) (r_3537_REV)
   phosphate [endoplasmic reticulum membrane] => phosphate [cytoplasm]

969. CMP transport, cytoplasm-ER membrane (reversible) (r_3540_REV)
   CMP [endoplasmic reticulum membrane] => CMP [cytoplasm]

970. ATP transport, cytoplasm-ER membrane (reversible) (r_3543_REV)
   ATP [endoplasmic reticulum membrane] => ATP [cytoplasm]

971. AMP transport, cytoplasm-ER membrane (reversible) (r_3544_REV)
   AMP [endoplasmic reticulum membrane] => AMP [cytoplasm]

972. NADPH transport, cytoplasm-lipid particle (reversible) (r_3583_REV)
   NADPH [lipid particle] => NADPH [cytoplasm]

973. ATP transport, cytoplasm-lipid particle (reversible) (r_3585_REV)
   ATP [lipid particle] => ATP [cytoplasm]

974. AMP transport, cytoplasm-lipid particle (reversible) (r_3586_REV)
   AMP [lipid particle] => AMP [cytoplasm]

975. diphosphate transport, cytoplasm-lipid particle (reversible) (r_3587_REV)
   diphosphate [lipid particle] => diphosphate [cytoplasm]

976. H2O transport, cytoplasm-lipid particle (reversible) (r_3596_REV)
   H2O [lipid particle] => H2O [cytoplasm]

977. ATP transport, cytoplasm-cell envelope (reversible) (r_3601_REV)
   ATP [cell envelope] => ATP [cytoplasm]

978. ADP transport, cytoplasm-cell envelope (reversible) (r_3602_REV)
   ADP [cell envelope] => ADP [cytoplasm]

979. H+ transport, cytoplasm-cell envelope (reversible) (r_3603_REV)
   H+ [cell envelope] => H+ [cytoplasm]

980. H2O transport, cytoplasm-cell envelope (reversible) (r_3604_REV)
   H2O [cell envelope] => H2O [cytoplasm]
   Genes: AQY1

981. phosphate transport, cytoplasm-cell envelope (reversible) (r_3605_REV)
   phosphate [cell envelope] => phosphate [cytoplasm]
   Genes: PHO87 or PHO90 or PHO84

982. H2O transport, cytoplasm-vacuolar membrane (reversible) (r_3648_REV)
   H2O [vacuolar membrane] => H2O [cytoplasm]

983. phosphate transport, cytoplasm-vacuolar membrane (reversible) (r_3649_REV)
   phosphate [vacuolar membrane] => phosphate [cytoplasm]
   Genes: PHO91

984. H+ transport, cytoplasm-vacuolar membrane (reversible) (r_3650_REV)
   H+ [vacuolar membrane] => H+ [cytoplasm]

985. ATP transport, cytoplasm-vacuolar membrane (reversible) (r_3651_REV)
   ATP [vacuolar membrane] => ATP [cytoplasm]

986. ADP transport, cytoplasm-vacuolar membrane (reversible) (r_3652_REV)
   ADP [vacuolar membrane] => ADP [cytoplasm]

987. carbon dioxide transport, cytoplasm-vacuolar membrane (reversible) (r_3653_REV)
   carbon dioxide [vacuolar membrane] => carbon dioxide [cytoplasm]

988. H2O transport, cytoplasm-Golgi membrane (reversible) (r_3662_REV)
   H2O [Golgi membrane] => H2O [cytoplasm]

989. phosphate transport, cytoplasm-Golgi membrane (reversible) (r_3663_REV)
   phosphate [Golgi membrane] => phosphate [cytoplasm]

990. H+ transport, cytoplasm-Golgi membrane (reversible) (r_3664_REV)
   H+ [Golgi membrane] => H+ [cytoplasm]

991. carbon dioxide transport, cytoplasm-Golgi membrane (reversible) (r_3665_REV)
   carbon dioxide [Golgi membrane] => carbon dioxide [cytoplasm]

992. ATP transport, cytoplasm-Golgi membrane (reversible) (r_3666_REV)
   ATP [Golgi membrane] => ATP [cytoplasm]

993. ADP transport, cytoplasm-Golgi membrane (reversible) (r_3667_REV)
   ADP [Golgi membrane] => ADP [cytoplasm]

994. H2O transport, cytoplasm-mitochondrial membrane (reversible) (r_3668_REV)
   H2O [mitochondrial membrane] => H2O [cytoplasm]

995. carbon dioxide transport, cytoplasm-mitochondrial membrane (reversible) (r_3669_REV)
   carbon dioxide [mitochondrial membrane] => carbon dioxide [cytoplasm]

996. coenzyme A transport, mitochondrial membrane-cytoplasm (reversible) (r_3680_REV)
   coenzyme A [cytoplasm] => coenzyme A [mitochondrial membrane]
   Genes: LEU5

997. H+ transport, mitochondrion-mitochondrial membrane (reversible) (r_3957_REV)
   H+ [mitochondrial membrane] => H+ [mitochondrion]

998. CMP transport, mitochondrion-mitochondrial membrane (reversible) (r_3959_REV)
   CMP [mitochondrial membrane] => CMP [mitochondrion]
   Genes: RIM2

999. phosphate transport, mitochondrion-mitochondrial membrane (reversible) (r_3961_REV)
   phosphate [mitochondrial membrane] => phosphate [mitochondrion]
   Genes: MIR1

1000. diphosphate transport, mitochondrion-mitochondrial membrane (reversible) (r_3962_REV)
   diphosphate [mitochondrial membrane] => diphosphate [mitochondrion]

1001. Pyrophosphate transport in via proton symport (reversible) (r_4460_REV)
   diphosphate [cytoplasm] + 2 H+ [cytoplasm] => 2 H+ [extracellular] + diphosphate [extracellular]

1002. AMP transport in/out via proton symport (reversible) (r_4463_REV)
   AMP [cytoplasm] + H+ [cytoplasm] => H+ [extracellular] + AMP [extracellular]

1003. CMP transport in/out via proton symport (reversible) (r_4466_REV)
   CMP [cytoplasm] + H+ [cytoplasm] => H+ [extracellular] + CMP [extracellular]

1004. phosphate transport (reversible) (r_4607_REV)
   phosphate [Golgi] => phosphate [cytoplasm]

1005. UDP transport (reversible) (r_4609_REV)
   UDP [Golgi] => UDP [cytoplasm]

1006. UDP transport (reversible) (r_4610_REV)
   UDP [nucleus] => UDP [cytoplasm]

1007. ATP transport (reversible) (r_4619_REV), EC 2.7.4.6
   ADP [cytoplasm] + ATP [vacuole] => ATP [cytoplasm] + ADP [vacuole]

1008. ATP transport (reversible) (r_4624_REV), EC 2.7.4.6
   ADP [cytoplasm] + ATP [endoplasmic reticulum membrane] => ATP [cytoplasm] + ADP [endoplasmic reticulum membrane]

1009. Urea amidohydrolase (reversible) (r_4790_REV), EC 3.5.1.5
   2 ammonium + carbon dioxide => 2 H+ + H2O + urea  (cytoplasm)

1010. heme O monooxygenase (arm) (arm_r_0530)
   heme o + NADH + oxygen => pmet_r_0530  (mitochondrion)
   Genes: COX15 or (ARH1 and YAH1)

1011. heme O monooxygenase (No1) (r_0530No1)
   pmet_r_0530 [mitochondrion] + 1.3643e-05 prot_A0A0A8L6Z4 [cytoplasm] => H2O [mitochondrion] + heme a [mitochondrion] + NAD [mitochondrion]
   Genes: COX15

1012. heme a transport (r_4040)
   heme a [mitochondrion] => heme a [cytoplasm]

1013. heme a transport (reversible) (r_4040_REV)
   heme a [cytoplasm] => heme a [mitochondrion]

1014. heme O monooxygenase (No2) (r_0530No2)
   1.3643e-05 prot_A0A0A8L365 [cytoplasm] + 1.3643e-05 prot_A0A0A8L1M7 [cytoplasm] + pmet_r_0530 [mitochondrion] => H2O [mitochondrion] + heme a [mitochondrion] + NAD [mitochondrion]
   Genes: ARH1 and YAH1

1015. Polyphosphate phosphohydrolase (reversible) (arm) (arm_r_4333_REV)
   H+ + 2 phosphate => pmet_r_4333_REV  (cytoplasm)
   Genes: PPX1 or PPN1

1016. Polyphosphate phosphohydrolase (reversible) (No1) (r_4333_REVNo1)
   1.8057e-09 prot_A0A0A8L1W9 + pmet_r_4333_REV => H2O + polyphosphate  (cytoplasm)
   Genes: PPX1

1017. Polyphosphate phosphohydrolase (arm) (arm_r_4333)
   H2O + polyphosphate => pmet_r_4333  (cytoplasm)
   Genes: PPX1 or PPN1

1018. Polyphosphate phosphohydrolase (No1) (r_4333No1)
   pmet_r_4333 + 1.8057e-09 prot_A0A0A8L1W9 => H+ + 2 phosphate  (cytoplasm)
   Genes: PPX1

1019. Polyphosphate phosphohydrolase (No2) (r_4333No2)
   pmet_r_4333 + 1.8057e-09 prot_A0A0A8L1S7 => H+ + 2 phosphate  (cytoplasm)
   Genes: PPN1

1020. Polyphosphate phosphohydrolase (reversible) (No2) (r_4333_REVNo2)
   1.8057e-09 prot_A0A0A8L1S7 + pmet_r_4333_REV => H2O + polyphosphate  (cytoplasm)
   Genes: PPN1

1021. draw_prot_A0A0A8KYW4
   12.1709 prot_pool => prot_A0A0A8KYW4  (cytoplasm)
   Genes: CYC7

1022. draw_prot_A0A0A8KYY9
   87.1804 prot_pool => prot_A0A0A8KYY9  (cytoplasm)
   Genes: TGL4

1023. draw_prot_A0A0A8KZ12
   51.2333 prot_pool => prot_A0A0A8KZ12  (cytoplasm)
   Genes: HER2

1024. draw_prot_A0A0A8KZ20
   62.1187 prot_pool => prot_A0A0A8KZ20  (cytoplasm)
   Genes: TGL3

1025. draw_prot_A0A0A8KZ26
   36.7422 prot_pool => prot_A0A0A8KZ26  (cytoplasm)
   Genes: MDH3

1026. draw_prot_A0A0A8KZ53
   51.9642 prot_pool => prot_A0A0A8KZ53  (cytoplasm)
   Genes: HST3

1027. draw_prot_A0A0A8KZ90
   38.232 prot_pool => prot_A0A0A8KZ90  (cytoplasm)
   Genes: HIS2

1028. draw_prot_A0A0A8KZA3
   140.92 prot_pool => prot_A0A0A8KZA3  (cytoplasm)
   Genes: PMC1

1029. Calcium-transporting ATPase 2 (EC 3.6.3.8) (Vacuolar Ca(2+)-ATPase) (No1) (r_4237No1)
   H2O [vacuole] + Ca(2+) [cytoplasm] + ATP [vacuole] + 7.8468e-07 prot_A0A0A8KZA3 [cytoplasm] => H+ [vacuole] + phosphate [vacuole] + Ca(2+) [vacuole] + ADP [vacuole]
   Genes: PMC1

1030. draw_prot_A0A0A8KZH6
   44.3012 prot_pool => prot_A0A0A8KZH6  (cytoplasm)
   Genes: PGK1

1031. draw_prot_A0A0A8KZQ3
   66.101 prot_pool => prot_A0A0A8KZQ3  (cytoplasm)
   Genes: DOT1

1032. draw_prot_A0A0A8KZR9
   116.463 prot_pool => prot_A0A0A8KZR9  (cytoplasm)
   Genes: HMG1

1033. draw_prot_A0A0A8KZW7
   227.83 prot_pool => prot_A0A0A8KZW7  (cytoplasm)
   Genes: FAS1

1034. draw_prot_A0A0A8KZY4
   23.5716 prot_pool => prot_A0A0A8KZY4  (cytoplasm)
   Genes: DAS2

1035. draw_prot_A0A0A8L005
   64.6248 prot_pool => prot_A0A0A8L005  (cytoplasm)
   Genes: GAD1

1036. draw_prot_A0A0A8L0A3
   162.407 prot_pool => prot_A0A0A8L0A3  (cytoplasm)
   Genes: NTE1

1037. draw_prot_A0A0A8L0B7
   34.8687 prot_pool => prot_A0A0A8L0B7  (cytoplasm)
   Genes: PGA3

1038. NADH:ferricytochrome-b5 oxidoreductase (No2) (r_4196No2)
   pmet_r_4196 [endoplasmic reticulum] + 2.5253e-07 prot_A0A0A8L0B7 [cytoplasm] => H+ [endoplasmic reticulum] + NAD [endoplasmic reticulum] + 2 Ferrocytochrome b5 [endoplasmic reticulum]
   Genes: PGA3

1039. NADH:ferricytochrome-b5 oxidoreductase (reversible) (arm) (arm_r_4196_REV)
   H+ + NAD + 2 Ferrocytochrome b5 => pmet_r_4196_REV  (endoplasmic reticulum)
   Genes: CBR1 or PGA3

1040. NADH:ferricytochrome-b5 oxidoreductase (reversible) (No1) (r_4196_REVNo1)
   1.3889e-06 prot_A0A0A8LDS5 [cytoplasm] + pmet_r_4196_REV [endoplasmic reticulum] => NADH [endoplasmic reticulum] + 2 Ferricytochrome b5 [endoplasmic reticulum]
   Genes: CBR1

1041. NADH:ferricytochrome-b5 oxidoreductase (arm) (arm_r_4196)
   NADH + 2 Ferricytochrome b5 => pmet_r_4196  (endoplasmic reticulum)
   Genes: CBR1 or PGA3

1042. NADH:ferricytochrome-b5 oxidoreductase (No1) (r_4196No1)
   pmet_r_4196 [endoplasmic reticulum] + 2.5253e-07 prot_A0A0A8LDS5 [cytoplasm] => H+ [endoplasmic reticulum] + NAD [endoplasmic reticulum] + 2 Ferrocytochrome b5 [endoplasmic reticulum]
   Genes: CBR1

1043. NADH:ferricytochrome-b5 oxidoreductase (reversible) (No2) (r_4196_REVNo2)
   1.3889e-06 prot_A0A0A8L0B7 [cytoplasm] + pmet_r_4196_REV [endoplasmic reticulum] => NADH [endoplasmic reticulum] + 2 Ferricytochrome b5 [endoplasmic reticulum]
   Genes: PGA3

1044. NADH-cytochrome b5 reductase 1 (EC 1.6.2.2) (Microsomal cytochrome b reductase) (P35) (No3) (r_4197No3)
   2.5253e-07 prot_A0A0A8L0B7 [cytoplasm] + pmet_r_4197 [mitochondrion] => H+ [mitochondrion] + NAD [mitochondrion] + 2 Ferrocytochrome b5 [mitochondrion]
   Genes: PGA3

1045. NADH-cytochrome b5 reductase 1 (EC 1.6.2.2) (Microsomal cytochrome b reductase) (P35) (reversible) (arm) (arm_r_4197_REV)
   H+ + NAD + 2 Ferrocytochrome b5 => pmet_r_4197_REV  (mitochondrion)
   Genes: CBR1 or MCR1 or PGA3

1046. NADH-cytochrome b5 reductase 1 (EC 1.6.2.2) (Microsomal cytochrome b reductase) (P35) (reversible) (No1) (r_4197_REVNo1)
   1.3889e-06 prot_A0A0A8LDS5 [cytoplasm] + pmet_r_4197_REV [mitochondrion] => NADH [mitochondrion] + 2 Ferricytochrome b5 [mitochondrion]
   Genes: CBR1

1047. NADH-cytochrome b5 reductase 1 (EC 1.6.2.2) (Microsomal cytochrome b reductase) (P35) (arm) (arm_r_4197)
   NADH + 2 Ferricytochrome b5 => pmet_r_4197  (mitochondrion)
   Genes: CBR1 or MCR1 or PGA3

1048. NADH-cytochrome b5 reductase 1 (EC 1.6.2.2) (Microsomal cytochrome b reductase) (P35) (No1) (r_4197No1)
   2.5253e-07 prot_A0A0A8LDS5 [cytoplasm] + pmet_r_4197 [mitochondrion] => H+ [mitochondrion] + NAD [mitochondrion] + 2 Ferrocytochrome b5 [mitochondrion]
   Genes: CBR1

1049. NADH-cytochrome b5 reductase 1 (EC 1.6.2.2) (Microsomal cytochrome b reductase) (P35) (No2) (r_4197No2)
   pmet_r_4197 [mitochondrion] + 2.5253e-07 prot_A0A0A8L427 [cytoplasm] => H+ [mitochondrion] + NAD [mitochondrion] + 2 Ferrocytochrome b5 [mitochondrion]
   Genes: MCR1

1050. NADH-cytochrome b5 reductase 1 (EC 1.6.2.2) (Microsomal cytochrome b reductase) (P35) (reversible) (No2) (r_4197_REVNo2)
   1.3889e-06 prot_A0A0A8L427 [cytoplasm] + pmet_r_4197_REV [mitochondrion] => NADH [mitochondrion] + 2 Ferricytochrome b5 [mitochondrion]
   Genes: MCR1

1051. NADH-cytochrome b5 reductase 1 (EC 1.6.2.2) (Microsomal cytochrome b reductase) (P35) (reversible) (No3) (r_4197_REVNo3)
   1.3889e-06 prot_A0A0A8L0B7 [cytoplasm] + pmet_r_4197_REV [mitochondrion] => NADH [mitochondrion] + 2 Ferricytochrome b5 [mitochondrion]
   Genes: PGA3

1052. draw_prot_A0A0A8L0F8
   70.5399 prot_pool => prot_A0A0A8L0F8  (cytoplasm)
   Genes: GUT2

1053. draw_prot_A0A0A8L0H2
   74.4016 prot_pool => prot_A0A0A8L0H2  (cytoplasm)
   Genes: LYS4

1054. draw_prot_A0A0A8L0J2
   23.057 prot_pool => prot_A0A0A8L0J2  (cytoplasm)
   Genes: RIB3

1055. draw_prot_A0A0A8L0K0
   49.1909 prot_pool => prot_A0A0A8L0K0  (cytoplasm)
   Genes: SAH1

1056. draw_prot_A0A0A8L0K4
   41.8181 prot_pool => prot_A0A0A8L0K4  (cytoplasm)
   Genes: ERG6

1057. draw_prot_A0A0A8L0V6
   81.3638 prot_pool => prot_A0A0A8L0V6  (cytoplasm)
   Genes: SET2

1058. draw_prot_A0A0A8L0X1
   57.694 prot_pool => prot_A0A0A8L0X1  (cytoplasm)
   Genes: PGS1

1059. draw_prot_A0A0A8L0Z3
   64.6517 prot_pool => prot_A0A0A8L0Z3  (cytoplasm)
   Genes: ALG8

1060. draw_prot_A0A0A8L0Z6
   52.7886 prot_pool => prot_A0A0A8L0Z6  (cytoplasm)
   Genes: OSM1

1061. draw_prot_A0A0A8L0Z7
   53.7206 prot_pool => prot_A0A0A8L0Z7  (cytoplasm)
   Genes: GND2

1062. draw_prot_A0A0A8L135
   41.5138 prot_pool => prot_A0A0A8L135  (cytoplasm)
   Genes: BAT1

1063. draw_prot_A0A0A8L1B3
   62.7432 prot_pool => prot_A0A0A8L1B3  (cytoplasm)
   Genes: COQ8

1064. draw_prot_A0A0A8L1B5
   36.542 prot_pool => prot_A0A0A8L1B5  (cytoplasm)
   Genes: RBK1

1065. draw_prot_A0A0A8L1F3
   56.4476 prot_pool => prot_A0A0A8L1F3  (cytoplasm)
   Genes: ADE4

1066. draw_prot_A0A0A8L1M3
   130.786 prot_pool => prot_A0A0A8L1M3  (cytoplasm)
   Genes: VIP1

1067. 4PP-IP5 depyrophosphorylation to IP6 (No1) (r_0073No1)
   pmet_r_0073 + 7.3099e-06 prot_A0A0A8L1M3 => 2 H+ + myo-inositol hexakisphosphate + phosphate  (cytoplasm)
   Genes: VIP1

1068. inositol hexakisphosphate transport (r_1849)
   myo-inositol hexakisphosphate [cytoplasm] => myo-inositol hexakisphosphate [nucleus]

1069. inositol hexakisphosphate transport (reversible) (r_1849_REV)
   myo-inositol hexakisphosphate [nucleus] => myo-inositol hexakisphosphate [cytoplasm]

1070. myo-inositol phosphate transport via diffusion (extracellular to periplasm) (reversible) (r_4452_REV)
   myo-inositol hexakisphosphate [cytoplasm] => myo-inositol hexakisphosphate [extracellular]

1071. myo-inositol phosphate transport via diffusion (extracellular to periplasm) (r_4452)
   myo-inositol hexakisphosphate [extracellular] => myo-inositol hexakisphosphate [cytoplasm]

1072. 4PP-IP5 depyrophosphorylation to IP6 (reversible) (arm) (arm_r_0073_REV)
   2 H+ + myo-inositol hexakisphosphate + phosphate => pmet_r_0073_REV  (cytoplasm)
   Genes: VIP1 or DDP1

1073. 4PP-IP5 depyrophosphorylation to IP6 (reversible) (No1) (r_0073_REVNo1)
   7.3099e-06 prot_A0A0A8L1M3 + pmet_r_0073_REV => 4-diphospho-1D-myo-inositol pentakisphosphate + H2O  (cytoplasm)
   Genes: VIP1

1074. 4PP-IP5 depyrophosphorylation to IP6 (arm) (arm_r_0073)
   4-diphospho-1D-myo-inositol pentakisphosphate + H2O => pmet_r_0073  (cytoplasm)
   Genes: VIP1 or DDP1

1075. 4PP-IP5 depyrophosphorylation to IP6 (No2) (r_0073No2)
   pmet_r_0073 + 7.3099e-06 prot_A0A0A8LDE1 => 2 H+ + myo-inositol hexakisphosphate + phosphate  (cytoplasm)
   Genes: DDP1

1076. 6PP-IP5 depyrophosphorylation to IP6 (reversible) (arm) (arm_r_0092_REV)
   2 H+ + myo-inositol hexakisphosphate + phosphate => pmet_r_0092_REV  (cytoplasm)
   Genes: VIP1 or DDP1

1077. 6PP-IP5 depyrophosphorylation to IP6 (reversible) (No1) (r_0092_REVNo1)
   7.3099e-06 prot_A0A0A8L1M3 + pmet_r_0092_REV => 6-diphospho-1D-myo-inositol pentakisphosphate + H2O  (cytoplasm)
   Genes: VIP1

1078. 6PP-IP5 depyrophosphorylation to IP6 (arm) (arm_r_0092)
   6-diphospho-1D-myo-inositol pentakisphosphate + H2O => pmet_r_0092  (cytoplasm)
   Genes: VIP1 or DDP1

1079. 6PP-IP5 depyrophosphorylation to IP6 (No1) (r_0092No1)
   7.3099e-06 prot_A0A0A8L1M3 + pmet_r_0092 => 2 H+ + myo-inositol hexakisphosphate + phosphate  (cytoplasm)
   Genes: VIP1

1080. 6PP-IP5 depyrophosphorylation to IP6 (No2) (r_0092No2)
   7.3099e-06 prot_A0A0A8LDE1 + pmet_r_0092 => 2 H+ + myo-inositol hexakisphosphate + phosphate  (cytoplasm)
   Genes: DDP1

1081. 6PP-IP5 depyrophosphorylation to IP6 (reversible) (No2) (r_0092_REVNo2)
   7.3099e-06 prot_A0A0A8LDE1 + pmet_r_0092_REV => 6-diphospho-1D-myo-inositol pentakisphosphate + H2O  (cytoplasm)
   Genes: DDP1

1082. 4PP-IP5 depyrophosphorylation to IP6 (reversible) (No2) (r_0073_REVNo2)
   7.3099e-06 prot_A0A0A8LDE1 + pmet_r_0073_REV => 4-diphospho-1D-myo-inositol pentakisphosphate + H2O  (cytoplasm)
   Genes: DDP1

1083. 5PP-IP5 pyrophosphorylation to 4,5-PP2-IP4 (No1) (r_0088No1)
   5-diphospho-1D-myo-inositol pentakisphosphate + 2 H+ + phosphate + 7.3099e-06 prot_A0A0A8L1M3 => 4,5-bis(diphospho)-1D-myo-inositol tetrakisphosphate + H2O  (cytoplasm)
   Genes: VIP1

1084. 5PP-IP5 pyrophosphorylation to 4,5-PP2-IP4 (reversible) (No1) (r_0088_REVNo1)
   4,5-bis(diphospho)-1D-myo-inositol tetrakisphosphate + H2O + 7.3099e-06 prot_A0A0A8L1M3 => 5-diphospho-1D-myo-inositol pentakisphosphate + 2 H+ + phosphate  (cytoplasm)
   Genes: VIP1

1085. 5-diphosphoinositol-1,2,3,4,6-pentakisphosphate diphosphohydrolase (r_0082), EC 3.6.1.52, 3.6.1.60
   5-diphospho-1D-myo-inositol pentakisphosphate + H2O => 2 H+ + myo-inositol hexakisphosphate + phosphate  (cytoplasm)
   Genes: DDP1

1086. 5PP-IP5 pyrophosphorylation to 5,6-PP2-IP4 (No1) (r_0089No1)
   5-diphospho-1D-myo-inositol pentakisphosphate + 2 H+ + phosphate + 7.3099e-06 prot_A0A0A8L1M3 => 5,6-bis(diphospho)-1D-myo-inositol tetrakisphosphate + H2O  (cytoplasm)
   Genes: VIP1

1087. diphosphoinositol-1,3,4,6-tetrakisphosphate diphosphohydrolase (r_0357), EC 3.6.1.52, 3.6.1.60
   5,6-bis(diphospho)-1D-myo-inositol tetrakisphosphate + 3 H2O => 6 H+ + myo-inositol 1,3,4,5,6-pentakisphosphate + 3 phosphate  (cytoplasm)
   Genes: DDP1

1088. 1D-myo-inositol 1,3,4,5,6-pentakisphosphate diffusion (r_1560)
   myo-inositol 1,3,4,5,6-pentakisphosphate [cytoplasm] => myo-inositol 1,3,4,5,6-pentakisphosphate [nucleus]

1089. 1D-myo-inositol 1,3,4,5,6-pentakisphosphate diffusion (reversible) (r_1560_REV)
   myo-inositol 1,3,4,5,6-pentakisphosphate [nucleus] => myo-inositol 1,3,4,5,6-pentakisphosphate [cytoplasm]

1090. 5PP-IP5 pyrophosphorylation to 5,6-PP2-IP4 (reversible) (No1) (r_0089_REVNo1)
   5,6-bis(diphospho)-1D-myo-inositol tetrakisphosphate + H2O + 7.3099e-06 prot_A0A0A8L1M3 => 5-diphospho-1D-myo-inositol pentakisphosphate + 2 H+ + phosphate  (cytoplasm)
   Genes: VIP1

1091. draw_prot_A0A0A8L1M7
   54.0509 prot_pool => prot_A0A0A8L1M7  (cytoplasm)
   Genes: ARH1

1092. 3-hexaprenyl-4,5-dihydroxybenzoate hydroxylase (No2) (r_0043No2)
   pmet_r_0043 + 1.3643e-05 prot_A0A0A8L1M7 => 3-hexaprenyl-4,5-dihydroxybenzoic acid  (cytoplasm)
   Genes: ARH1

1093. 3-hexaprenyl-4,5-dihydroxybenzoate transport (r_1100)
   3-hexaprenyl-4,5-dihydroxybenzoic acid [cytoplasm] => 3-hexaprenyl-4,5-dihydroxybenzoic acid [mitochondrion]

1094. 3-hexaprenyl-4,5-dihydroxybenzoate transport (reversible) (r_1100_REV)
   3-hexaprenyl-4,5-dihydroxybenzoic acid [mitochondrion] => 3-hexaprenyl-4,5-dihydroxybenzoic acid [cytoplasm]

1095. draw_prot_A0A0A8L1N1
   41.9733 prot_pool => prot_A0A0A8L1N1  (cytoplasm)
   Genes: SAM2

1096. draw_prot_A0A0A8L1Q0
   47.4386 prot_pool => prot_A0A0A8L1Q0  (cytoplasm)
   Genes: IDP1

1097. draw_prot_A0A0A8L1Q5
   69.426 prot_pool => prot_A0A0A8L1Q5  (cytoplasm)
   Genes: PLB2

1098. draw_prot_A0A0A8L1S7
   70.811 prot_pool => prot_A0A0A8L1S7  (cytoplasm)
   Genes: PPN1

1099. Triphosphate phosphohydrolase (No2) (r_4403No2)
   1.8057e-09 prot_A0A0A8L1S7 + pmet_r_4403 => diphosphate + phosphate  (cytoplasm)
   Genes: PPN1

1100. draw_prot_A0A0A8L1V2
   63.0727 prot_pool => prot_A0A0A8L1V2  (cytoplasm)
   Genes: MNS1

1101. draw_prot_A0A0A8L1W9
   43.4853 prot_pool => prot_A0A0A8L1W9  (cytoplasm)
   Genes: PPX1

1102. Triphosphate phosphohydrolase (No1) (r_4403No1)
   1.8057e-09 prot_A0A0A8L1W9 + pmet_r_4403 => diphosphate + phosphate  (cytoplasm)
   Genes: PPX1

1103. draw_prot_A0A0A8L212
   29.9674 prot_pool => prot_A0A0A8L212  (cytoplasm)
   Genes: DPM1

1104. draw_prot_A0A0A8L216
   38.659 prot_pool => prot_A0A0A8L216  (cytoplasm)
   Genes: LEU2

1105. draw_prot_A0A0A8L222
   59.2452 prot_pool => prot_A0A0A8L222  (cytoplasm)
   Genes: ATG15

1106. draw_prot_A0A0A8L236
   36.2589 prot_pool => prot_A0A0A8L236  (cytoplasm)
   Genes: HOM6

1107. draw_prot_A0A0A8L256
   47.6312 prot_pool => prot_A0A0A8L256  (cytoplasm)
   Genes: CAR2

1108. draw_prot_A0A0A8L261
   56.5345 prot_pool => prot_A0A0A8L261  (cytoplasm)
   Genes: IMD4

1109. draw_prot_A0A0A8L290
   61.9819 prot_pool => prot_A0A0A8L290  (cytoplasm)
   Genes: HEM1

1110. draw_prot_A0A0A8L294
   104.205 prot_pool => prot_A0A0A8L294  (cytoplasm)
   Genes: KCS1

1111. draw_prot_A0A0A8L2A1
   37.3359 prot_pool => prot_A0A0A8L2A1  (cytoplasm)
   Genes: URH1

1112. draw_prot_A0A0A8L2A6
   33.5948 prot_pool => prot_A0A0A8L2A6  (cytoplasm)
   Genes: YMR099C

1113. alpha-D-Glucose 6-phosphate ketol-isomerase (No1) (r_4288No1)
   alpha-D-Glucose 6-phosphate + 1.4245e-07 prot_A0A0A8L2A6 => beta-D-Glucose 6-phosphate  (cytoplasm)
   Genes: YMR099C

1114. alpha-D-Glucose 6-phosphate ketol-isomerase (reversible) (No1) (r_4288_REVNo1)
   beta-D-Glucose 6-phosphate + 6.2282e-07 prot_A0A0A8L2A6 => alpha-D-Glucose 6-phosphate  (cytoplasm)
   Genes: YMR099C

1115. draw_prot_A0A0A8L2A9
   43.1301 prot_pool => prot_A0A0A8L2A9  (cytoplasm)
   Genes: SPE2

1116. draw_prot_A0A0A8L2F1
   215.659 prot_pool => prot_A0A0A8L2F1  (cytoplasm)
   Genes: GSC2

1117. draw_prot_A0A0A8L2F8
   38.7118 prot_pool => prot_A0A0A8L2F8  (cytoplasm)
   Genes: CCP1

1118. draw_prot_A0A0A8L2H0
   39.8441 prot_pool => prot_A0A0A8L2H0  (cytoplasm)
   Genes: ELO3